One subsystem of SRR9205539.asm1 (Gibbons-Lab/2021_microbiome_course_data), a genome-scale metabolic model of an organism or community that the file does not name: 23 reactions and 7 genes.
The model file names no subsystems; reactions are grouped by the subsystem or pathway that their identifiers have in BiGG, VMH, KEGG or MetaCyc, so a group may be only a fragment of its pathway.

1. 1,4-alpha-D-glucan transport via diffusion (extracellular to periplasm) irreversible, EC 2.4.1.161
   1,4-alpha-D-glucan [extracellular space] -> 1,4-alpha-D-glucan [periplasm]
   MetaNetX MNXR94694

2. Ampicilin transport  extracellular
   Ampicillin [extracellular space] <-> Ampicillin [periplasm]

3. L Carnosine transport via diffusion  extracellular to periplasm
   L-Carnosine [extracellular space] <-> L-Carnosine [periplasm]

4. Chloramphenicol transport via TolC system
   Chloramphenicol [periplasm] + H+ [periplasm] -> Chloramphenicol [extracellular space] + H+ [cytosol]
   Genes: k141_20_28 or (k141_51_47 and k141_61_71) or (k141_51_45 and k141_61_71 and k141_69_119)
   MetaNetX MNXR96809

5. Deoxyadenosine transport via diffusion (extracellular to periplasm)
   Deoxyadenosine [extracellular space] <-> Deoxyadenosine [periplasm]
   MetaNetX MNXR97081

6. Deoxycytidine transport via diffusion (extracellular to periplasm)
   Deoxycytidine [extracellular space] <-> Deoxycytidine [periplasm]
   MetaNetX MNXR97208

7. Doxorubicin transport via TolC system
   Doxorubicin [periplasm] + H+ [periplasm] -> Doxorubicin [extracellular space] + H+ [cytosol]
   Genes: k141_51_47 and k141_61_71
   MetaNetX MNXR97761

8. Deoxyuridine transport via diffusion (extracellular to periplasm)
   Deoxyuridine [extracellular space] <-> Deoxyuridine [periplasm]
   MetaNetX MNXR97819

9. Ferric-dicitrate transport via ton system (extracellular)
   Fe(III)dicitrate [extracellular space] + H+ [periplasm] -> Fe(III)dicitrate [periplasm] + H+ [cytosol]
   Genes: k141_43_60
   MetaNetX MNXR99509

10. Fe-enterobactin transport via ton system (extracellular)
   Fe-enterobactin [extracellular space] + H+ [periplasm] -> Fe-enterobactin [periplasm] + H+ [cytosol]
   Genes: k141_43_60
   MetaNetX MNXR99549

11. Fusidic acid transport via TolC system
   Fusidic acid [periplasm] + H+ [periplasm] -> Fusidic acid [extracellular space] + H+ [cytosol]
   Genes: k141_51_47 and k141_61_71
   MetaNetX MNXR99718

12. Inosine transport via diffusion (extracellular to periplasm)
   Inosine [extracellular space] <-> Inosine [periplasm]
   MetaNetX MNXR100849

13. M xylene  outer membrane porin transport
   M-Xylene [extracellular space] <-> M-Xylene [periplasm]
   MetaNetX MNXR101794

14. Heme ton dependend transport system  extracellular to periplasm
   H+ [periplasm] + Protoheme [extracellular space] -> H+ [cytosol] + Protoheme [periplasm]
   Genes: k141_39_319

15. Pentanoate transport via diffusion (extracellular to periplasm)
   Pentanoate [extracellular space] <-> Pentanoate [periplasm]
   MetaNetX MNXR103320

16. P xylene  outer membrane porin transport
   P-methyltoluene [extracellular space] <-> P-methyltoluene [periplasm]
   MetaNetX MNXR103388

17. R 3 Hydroxy acid transport diffusion C50  extracellular to periplasm
   3 Hydroxypentanoic acid [periplasm] <-> 3 Hydroxypentanoic acid [extracellular space]

18. Salmochelin S4 Fe III transport via ton system extracellular
   H+ [periplasm] + Salmochelin-S4-Fe-III [extracellular space] -> H+ [cytosol] + Salmochelin-S4-Fe-III [periplasm]
   Genes: k141_39_319
   MetaNetX MNXR104258

19. Trinitrotoluene transport via diffusion  extracellular to periplasm  irreversible
   2 4 6 Trinitrotoluene [extracellular space] -> 2 4 6 Trinitrotoluene [periplasm]

20. Toluene  outer membrane porin transport
   Toluene [extracellular space] <-> Toluene [periplasm]
   MetaNetX MNXR104917

21. Tetracycline transport via TolC system
   H+ [periplasm] + Tetracycline [periplasm] -> H+ [cytosol] + Tetracycline [extracellular space]
   Genes: k141_20_28 or (k141_51_47 and k141_61_71) or (k141_51_45 and k141_61_71 and k141_69_119)
   MetaNetX MNXR104977

22. Novobiocin transport via diffusion (extracellular to periplasm)
   Novobiocin [extracellular space] <-> Novobiocin [periplasm]
   Genes: none (spontaneous)
   Rhea 35175, 35176; MetaNetX MNXR102008

23. Novobiocin transport via TolC system
   H+ [periplasm] + Novobiocin [periplasm] -> H+ [cytosol] + Novobiocin [extracellular space]
   Genes: k141_51_47 and k141_61_71
   MetaNetX MNXR102009

Genes: k141_20_28, k141_51_47, k141_61_71, k141_51_45, k141_69_119, k141_43_60, k141_39_319

Subsystem: Transport, Outer Membrane